test (TRON-Bioinformatics/nf-core-test-datasets): Glutathione metabolism
Organism: an organism or community that the file does not name
4 reactions.
The model file names no subsystems; reactions are grouped by the subsystem or pathway that their identifiers have in BiGG, VMH, KEGG or MetaCyc, so a group may be only a fragment of its pathway.

1. Isocitrate:NADP+ oxidoreductase (decarboxylating), EC 1.1.1.42
   NADP + Isocitrate → CO2 + NADPH + 2-Oxoglutarate  (cytosol)

2. L-cysteinylglycine dipeptidase, EC 3.4.11.1, 3.4.11.2, 3.4.11.23
   H2O + Cys-Gly → L-Cysteine + Glycine  (cytosol)

3. gamma-L-Glutamyl-L-cysteine:glycine ligase (ADP-forming), EC 6.3.2.3
   ATP + Glycine + gamma-Glutamylcysteine → H+ + ADP + Phosphate + GSH  (cytosol)

4. L-Glutamate:L-cysteine gamma-ligase (ADP-forming), EC 6.3.2.2
   ATP + L-Glutamate + L-Cysteine → H+ + ADP + Phosphate + gamma-Glutamylcysteine  (cytosol)